1316412.3 (emmamglass/Bacterial_Pathogens_GENRE_Database): Tryptophan metabolism
Organism: Streptococcus sp. HSISS3
6 reactions and 7 genes.
The model file names no subsystems; reactions are grouped by the subsystem or pathway that their identifiers have in BiGG, VMH, KEGG or MetaCyc, so a group may be only a fragment of its pathway.
Gene identifiers with a prefix, such as mmai:sS8_3505, appear to be sequence matches in KEGG and can belong to other species.

reaction | equation | compartment | EC | gene rule | PMID
rxn02743_c: 2-Aminomuconate Aminohydrolase | o-Aminomuconate + H2O -> 4-Oxalocrotonate + NH3 | cytosol | 3.5.99.5 | mmai:sS8_3505 | -
rxn38702_c: Indole Acetamide Hydrolase | Indole-3-acetamide + H2O -> Indoleacetate + NH3 | cytosol | 3.5.1.4 | lagg:B0E33_10030 or vei:Veis_0353 or fbt:D770_25305 or seqi:A6J79_08240 | -
rxn34212_c: Arylformamidase | N-Formylkynurenine + H2O <-> L-Kynurenine + Formate + H+ | cytosol | 3.5.1.9 | smu:SMU_1172c | -
rxn03362_c: Aryl-formylamine amidohydrolase | 5-Hydroxy-N-formylkynurenine + H2O <-> 5-Hydroxykynurenine + Formate + H+ | cytosol | 3.5.1.9 | smu:SMU_1172c | -
rxn00729_c: N-Formylanthranilate amidohydrolase | Formylanthranilate + H2O <-> Formate + H+ + Anthranilate | cytosol | 3.5.1.9 | smu:SMU_1172c | -
rxn02084_c: Acetyl-CoA:aralkylamine N-acetyltransferase | Serotonin + Acetyl-CoA -> N-Acetylserotonin + CoA + H+ | cytosol | 2.3.1.87 | pcm:AY601_2531 | -

Genes: mmai:sS8_3505, lagg:B0E33_10030, vei:Veis_0353, fbt:D770_25305, seqi:A6J79_08240, smu:SMU_1172c, pcm:AY601_2531